Fatty acid biosynthesis in Streptococcus agalactiae MRI Z1 198
Subsystem of AGORA2 Streptococcus agalactiae MRI Z1 198, a genome-scale metabolic model of Streptococcus agalactiae MRI Z1 198, version 2.01. It holds 3 reactions and 1 gene.

1. 3-Hydroxy-OPC4-CoA :NAD+ Oxidoreductase
   3-Hydroxy-OPC4-CoA + NAD+ ⇌ 3-Oxo-OPC4-CoA + H+ + NADH  (cytosol)
   Genes: SAG0111_RS112640

2. 3-Hydroxy-OPC6-CoA:NAD+ Oxidoreductase
   3-Hydroxy-OPC6-CoA + NAD+ ⇌ 3-Oxo-OPC6-CoA + H+ + NADH  (cytosol)
   Genes: SAG0111_RS112640

3. 3-Hydroxy-OPC8-CoA:NAD+ Oxidoreductase
   3-Hydroxy-OPC8-CoA + NAD+ ⇌ 3-Oxo-OPC8-CoA + H+ + NADH  (cytosol)
   Genes: SAG0111_RS112640